SRR9219936.asm1 (Gibbons-Lab/2021_microbiome_course_data): Fatty Acid Degradation
Organism: an organism or community that the file does not name
7 reactions and 10 genes.
The model file names no subsystems; reactions are grouped by the subsystem or pathway that their identifiers have in BiGG, VMH, KEGG or MetaCyc, so a group may be only a fragment of its pathway.

1. Acyl-CoA dehydrogenase (butanoyl-CoA), EC 1.3.1.44, 1.3.1.9, 1.3.99.2
   Crotonoyl-CoA + H+ + NADH → Butanoyl-CoA + NAD+  (cytosol)
   Genes: k141_1209_106

2. Acyl-CoA dehydrogenase (hexanoyl-CoA), EC 1.3.1.44
   H+ + Trans-Hex-2-enoyl-CoA + NADH ⇌ Hexanoyl-CoA (n-C6:0CoA) + NAD+  (cytosol)
   Genes: k141_1209_106 or k141_743_38

3. Acyl-CoA dehydrogenase (octanoyl-CoA), EC 1.3.99.3
   NAD+ + Octanoyl-CoA (n-C8:0CoA) ⇌ H+ + NADH + Trans-Oct-2-enoyl-CoA  (cytosol)
   Genes: k141_1209_106 or k141_743_38

4. Fatty acid  CoA ligase  tetradecanoate
   ATP + CoA + Tetradecanoate (n-C14:0) → AMP + Diphosphate + Tetradecanoyl-CoA (n-C14:0CoA)  (cytosol)
   Genes: k141_1054_9 or k141_1213_25 or k141_1488_20 or k141_1625_96 or k141_652_17

5. Acyl-CoA dehydrogenase (tetradecanoyl-CoA), EC 1.3.99.3
   NAD+ + Tetradecanoyl-CoA (n-C14:0CoA) ⇌ H+ + NADH + Trans-Tetradec-2-enoyl-CoA  (cytosol)
   Genes: k141_1209_106 or k141_743_38

6. 3 hydroxyacyl CoA dehydratase  3 hydroxybutanoyl CoA
   (S)-3-Hydroxybutanoyl-CoA ⇌ (R)-3-Hydroxybutyryl-CoA  (cytosol)
   Genes: k141_1488_36 or k141_654_75

7. R hydroxy acyl CoA thioesterase  C40
   (R)-3-Hydroxybutyryl-CoA + H2O → (R)-3-Hydroxybutanoate + CoA + H+  (cytosol)
   Genes: k141_550_45